Purine metabolism in an organism or community that the file does not name
Subsystem of Automatically generated model for Zebrafish-Muscle-dko - Zebrafish-Muscle-dko (SimonLammmm/ad-pd-retinoid), a genome-scale metabolic model of an organism or community that the file does not name. It holds 29 reactions.
The model file names no subsystems; reactions are grouped by the subsystem or pathway that their identifiers have in BiGG, VMH, KEGG or MetaCyc, so a group may be only a fragment of its pathway.

1. H+-transporting two-sector ATPase [lysosomal membrane], EC 3.6.3.14
   H2O [cytoplasm] + ATP [cytoplasm] + H+ [cytoplasm] -> ADP [cytoplasm] + Phosphate [cytoplasm] + H+ [lysosomal lumen]
   KEGG R00086

2. arsenite-transporting ATPase [endoplasmic reticulum membrane], EC 3.6.3.16
   H2O [cytoplasm] + ATP [cytoplasm] + Arsenite [cytoplasm] -> ADP [cytoplasm] + Phosphate [cytoplasm] + Arsenite [endoplasmic reticulum lumen]
   KEGG R00086

3. phospholipid-translocating ATPase [plasma membrane], EC 3.6.3.1
   H2O + ATP -> ADP + Phosphate  (cytoplasm)
   KEGG R00086

4. channel-conductance-controlling ATPase [plasma membrane], EC 3.6.3.49
   H2O [cytoplasm] + ATP [cytoplasm] + Chloride [extracellular space] -> ADP [cytoplasm] + Phosphate [cytoplasm] + Chloride [cytoplasm]
   KEGG R00086

5. Cu2+-exporting ATPase [Golgi membrane], EC 3.6.3.4
   H2O [cytoplasm] + ATP [cytoplasm] + Cu2+ [cytoplasm] -> ADP [cytoplasm] + Phosphate [cytoplasm] + Cu2+ [Golgi apparatus lumen]
   KEGG R00086

6. Ca2+-transporting ATPase [endoplasmic reticulum membrane], EC 3.6.3.8
   H2O [cytoplasm] + ATP [cytoplasm] + Calcium [cytoplasm] -> ADP [cytoplasm] + Phosphate [cytoplasm] + Calcium [endoplasmic reticulum lumen]
   KEGG R00086

7. vesicle-fusing ATPase [endoplasmic reticulum membrane], EC 3.6.4.6
   H2O + ATP -> ADP + Phosphate  (cytoplasm)
   KEGG R00086

8. ATP:AMP phosphotransferase [mitochondria], EC 2.7.4.3
   ATP + AMP <-> 2 ADP  (mitochondrial matrix)
   KEGG R00127

9. ATP:GDP phosphotransferase [nuclear membrane], EC 2.7.4.6
   ATP + GDP <-> ADP + GTP  (cytoplasm)
   KEGG R00330

10. ATP:GDP phosphotransferase [mitochondrial inner membrane], EC 2.7.4.6
   ATP + GDP <-> ADP + GTP  (mitochondrial matrix)
   KEGG R00330

11. GTP phosphohydrolase [mitochondrial outer membrane], EC 3.6.5.5
   H2O + GTP -> Phosphate + GDP  (cytoplasm)
   KEGG R00335

12. GTP phosphohydrolase [peroxisomal membrane], EC 3.6.5.5
   H2O + GTP -> Phosphate + GDP  (cytoplasm)
   KEGG R00335

13. GTP phosphohydrolase [plasma membrane], EC 3.6.5.5
   H2O + GTP -> Phosphate + GDP  (cytoplasm)
   KEGG R00335

14. GTP diphosphohydrolase (diphosphate-forming); [cytosol], EC 3.6.1.19
   H2O + GTP -> Diphosphate + GMP  (cytoplasm)
   KEGG R00426

15. ATP:IDP phosphotransferase [cytosol], EC 2.7.4.6
   ATP + IDP <-> ADP + ITP  (cytoplasm)
   KEGG R00722

16. ATP:IDP phosphotransferase [nuclear membrane], EC 2.7.4.6
   ATP + IDP <-> ADP + ITP  (cytoplasm)
   KEGG R00722

17. ATP:IDP phosphotransferase [mitochondrial inner membrane], EC 2.7.4.6
   ATP + IDP <-> ADP + ITP  (mitochondrial matrix)
   KEGG R00722

18. ATP:dADP phosphotransferase [nuclear membrane], EC 2.7.4.6
   ATP + DADP -> ADP + DATP  (cytoplasm)
   KEGG R01137

19. ATP:dADP phosphotransferase [mitochondrial inner membrane], EC 2.7.4.6
   ATP + DADP <-> ADP + DATP  (mitochondrial matrix)
   KEGG R01137

20. dATP:pyruvate 2-O-phosphotransferase [cytosol], EC 2.7.1.40
   Phosphoenolpyruvate + DADP -> Pyruvate + DATP  (cytoplasm)
   KEGG R01138

21. Xanthosine-5'-phosphate:ammonia ligase (AMP-forming) [cytosol], EC 6.3.5.2
   ATP + Ammonia + Xanthosine 5'-phosphate -> Diphosphate + AMP + GMP  (cytoplasm)
   KEGG R01230

22. Guanosine 3',5'-cyclic phosphate 5'-nucleotidohydrolase [plasma membrane], EC 3.1.4.35
   H2O + 3',5'-Cyclic GMP -> GMP  (cytoplasm)
   KEGG R01234

23. ATP:dGDP phosphotransferase [nuclear membrane], EC 2.7.4.6
   ATP + DGDP <-> ADP + DGTP  (cytoplasm)
   KEGG R01857

24. 2'-Deoxyguanosine 5'-triphosphate diphosphohydrolase [cytosol], EC 3.6.1.19
   H2O + DGTP -> Diphosphate + DGMP  (cytoplasm)
   KEGG R01855

25. ATP:dGDP phosphotransferase [mitochondrial inner membrane], EC 2.7.4.6
   ATP + DGDP <-> ADP + DGTP  (mitochondrial matrix)
   KEGG R01857

26. dGTP:pyruvate 2-O-phosphotransferase [cytosol], EC 2.7.1.40
   Phosphoenolpyruvate + DGDP -> Pyruvate + DGTP  (cytoplasm)
   KEGG R01858

27. Xanthosine 5'-phosphate phosphohydrolase [plasma membrane], EC 3.1.3.5
   H2O + Xanthosine 5'-phosphate -> Phosphate + Xanthosine  (extracellular space)
   KEGG R02719

28. ATP:dIDP phosphotransferase [nuclear membrane], EC 2.7.4.6
   ATP + DIDP <-> ADP + DITP  (cytoplasm)
   KEGG R03530

29. ATP:dIDP phosphotransferase [mitochondrial inner membrane], EC 2.7.4.6
   ATP + DIDP <-> ADP + DITP  (mitochondrial matrix)
   KEGG R03530